Glyoxylate and dicarboxylate metabolism in Corynebacterium jeikeium K411
Subsystem of 306537.10 (emmamglass/PATHGENN), a genome-scale metabolic model of Corynebacterium jeikeium K411. It holds 5 reactions and 12 genes.
The model file names no subsystems; reactions are grouped by the subsystem or pathway that their identifiers have in BiGG, VMH, KEGG or MetaCyc, so a group may be only a fragment of its pathway.
The model names genes by KEGG entries, such as cjk:jk1284. These are probably homologs, not this organism's own genes.

1. Hydroxypyruvate Aldose-Ketose-Isomerase (rxn01015_c), EC 5.3.1.22
   Hydroxypyruvate ⇌ Tartronate semialdehyde  (cytosol)
   Genes: cjk:jk1284

2. Aminomethyltransferase (rxn19763_c), EC 1.4.4.2, 1.8.1.4, 2.1.2.10
   NAD + Glycine + Tetrahydrofolate ⇌ NADH + CO2 + NH3 + 5-10-Methylenetetrahydrofolate  (cytosol)
   Genes: kos:KORDIASMS9_03088 or cjk:jk0209 or nde:NIDE1059 or cjk:jk0210 or cjk:jk0211 or lil:LA_2115 or cjk:jk1936

3. Phosphoglycolate Phosphatase, Glyoxysomal (rxn35247_c), EC 3.1.3.18
   2-Phosphoglycolate + H2O → Phosphate + Glycolate  (cytosol)
   Genes: cgy:CGLY_10085 or cjk:jk0666

4. ICL (rxn38159_c), EC 4.1.3.1
   D-threo-Isocitric acid ⇌ Succinate + Glyoxalate  (cytosol)
   Genes: cjk:jk1933

5. CAT (rxn31381_c), EC 1.11.1.21, 1.11.1.6
   2 H2O2 → 2 H2O + O2  (cytosol)
   Genes: cjk:jk1994

Genes: cjk:jk1284, kos:KORDIASMS9_03088, cjk:jk0209, nde:NIDE1059, cjk:jk0210, cjk:jk0211, lil:LA_2115, cjk:jk1936, cgy:CGLY_10085, cjk:jk0666, cjk:jk1933, cjk:jk1994